One subsystem of Path2Models BMID000000141984, a genome-scale metabolic model of Mycobacterium tuberculosis KZN 4207: 1 reaction and 1 gene.
The model assigns no subsystems; reactions are grouped by the KEGG pathway of their KEGG reaction, so a group may be only a fragment of its pathway. Arrows are two-way because the pipeline did not curate directions.

reaction | equation | compartment | EC | gene rule | PMID
Pregnanediol:NAD+ oxidoreductase | H(+) + NADH(2-) + 3beta-hydroxy-5beta-pregnan-20-one <=> Pregnanediol + NAD(+) | intracellular | 1.1.1.53 | TBSG_01995 | -

Subsystem: Steroid hormone biosynthesis